Galactose metabolism in Marinithermus hydrothermalis (strain DSM 14884 / JCM 11576 / T1)
Subsystem of Path2Models BMID000000140321, a genome-scale metabolic model of Marinithermus hydrothermalis (strain DSM 14884 / JCM 11576 / T1). It holds 17 reactions and 13 genes.
The model assigns no subsystems; reactions are grouped by the KEGG pathway of their KEGG reaction, so a group may be only a fragment of its pathway. Arrows are two-way because the pipeline did not curate directions.

reaction | equation | compartment | EC | gene rule | PMID
ATP:alpha-D-glucose 6-phosphotransferase | H(+) + alpha-D-glucose 6-phosphate(2-) + ADP <-> ATP + alpha-D-glucose | intracellular | 2.7.1.1, 2.7.1.2 | Marky_1792 | -
alpha-D-Glucose 6-phosphate phosphohydrolase | H2O + alpha-D-glucose 6-phosphate(2-) <-> phosphate + alpha-D-glucose | intracellular | 3.1.3.9 | Marky_1792 | -
ATP:D-tagatose-6-phosphate 1-phosphotransferase | H(+) + D-tagatose 1,6-bisphosphate + ADP <-> ATP + D-tagatofuranose 6-phosphate(2-) | intracellular | 2.7.1.11, 2.7.1.144, 2.7.1.145, 2.7.1.56 | Marky_1785 | -
CTP:D-Tagatose 6-phosphate 1-phosphotransferase | 2 H(+) + D-tagatose 1,6-bisphosphate + CDP <-> CTP(3-) + D-tagatofuranose 6-phosphate(2-) | intracellular | 2.7.1.11 | Marky_1785 | -
UTP:D-Tagatose 6-phosphate 1-phosphotransferase | 2 H(+) + D-tagatose 1,6-bisphosphate + UDP <-> UTP (3-) + D-tagatofuranose 6-phosphate(2-) | intracellular | 2.7.1.11 | Marky_1785 | -
ITP:D-Tagatose 6-phosphate 1-phosphotransferase | 2 H(+) + D-tagatose 1,6-bisphosphate + IDP <-> ITP(3-) + D-tagatofuranose 6-phosphate(2-) | intracellular | 2.7.1.11 | Marky_1785 | -
UTP:alpha-D-galactose-1-phosphate uridylyltransferase | H(+) + diphosphate(3-) + UDP-alpha-D-galactose <-> H(+) + UTP (3-) + alpha-D-galactose 1-phosphate(2-) | intracellular | 2.7.7.10 | Marky_2157 | -
UDP-glucose:alpha-D-galactose-1-phosphate uridylyltransferase | alpha-D-galactose 1-phosphate(2-) + UDP-D-glucose(2-) <-> alpha-D-glucose 1-phosphate(2-) + UDP-alpha-D-galactose | intracellular | 2.7.7.12 | Marky_2157 or MetaCyc_GHEE_2216_MONOMER | -
alpha-D-Glucose 1-phosphate 1,6-phosphomutase | alpha-D-glucose 6-phosphate(2-) <-> alpha-D-glucose 1-phosphate(2-) | intracellular | 5.4.2.10, 5.4.2.2, 5.4.2.5, 5.4.2.6, 5.4.2.8 | MetaCyc_GHEE_1349_MONOMER | -
UDP-glucose 4-epimerase | UDP-D-glucose(2-) <-> UDP-alpha-D-galactose | intracellular | 5.1.3.2 | Marky_1822 or MetaCyc_GHEE_1874_MONOMER | -
UDP-D-galactopyranose furanomutase | UDP-alpha-D-galactose <-> UDP-alpha-D-galactofuranose | intracellular | 5.4.99.9 | - | -
ATP:D-galactose 1-phosphotransferase | H(+) + alpha-D-galactose 1-phosphate(2-) + ADP <-> ATP + D-galactopyranose | intracellular | 2.7.1.6 | Marky_2158 | -
D-tagatose 1,6-bisphosphate D-glyceraldehyde-3-phosphate-lyase (glycerone-phosphate-forming) | D-tagatose 1,6-bisphosphate <-> D-glyceraldehyde 3-phosphate + glycerone phosphate | intracellular | 4.1.2.40 | Marky_0237 or MetaCyc_GHEE_247_MONOMER | -
Stachyose fructohydrolase | stachyose + H2O <-> beta-D-fructofuranose + manninotriose | intracellular | 3.2.1.26 | Marky_0902 | -
sucrose glucohydrolase | sucrose + H2O <-> beta-D-fructofuranose + D-glucopyranose | intracellular | 3.2.1.10, 3.2.1.20, 3.2.1.26, 3.2.1.48 | Marky_1819 | -
Raffinose fructohydrolase | H2O + raffinose <-> melibiose + beta-D-fructofuranose | intracellular | 3.2.1.26 | Marky_0902 | -
N-acetyl-D-galactosamine 6-phosphate amidohydrolase | H2O + N-acetyl-D-galactosamine 6-phosphate <-> acetate + D-galactosamine 6-phosphate | intracellular | 3.5.1.25 | MetaCyc_GHEE_1863_MONOMER | -